# Carbon fixation in photosynthetic organisms - Cupriavidus sp. KK10
KEGG pathway cuk00710
Organism: Cupriavidus sp. KK10 (Prokaryotes > Bacteria > Betaproteobacteria > Cupriavidus)
The steps and any description are KEGG's general ones. This genome's genes are matched to them by orthology.
Class: Metabolism > Energy metabolism

Reductive pentose phosphate cycle (Calvin cycle) (module M00165, complete in this genome):
Step 1: CO2 + D-Ribulose 1,5-bisphosphate => 3-Phospho-D-glycerate. D-Ribulose 1,5-bisphosphate + CO2 + H2O <=> 2 3-Phospho-D-glycerate (R00024, EC 4.1.1.39). Catalysed by ribulose-bisphosphate carboxylase large chain: KB879_11865; ribulose-bisphosphate carboxylase small chain: KB879_11860.
Step 2: 3-Phospho-D-glycerate => 3-Phospho-D-glyceroyl phosphate. ATP + 3-Phospho-D-glycerate <=> ADP + 3-Phospho-D-glyceroyl phosphate (R01512, EC 2.7.2.3). Catalysed by phosphoglycerate kinase: KB879_03235, KB879_11815.
Step 3: 3-Phospho-D-glyceroyl phosphate => D-Glyceraldehyde 3-phosphate. D-Glyceraldehyde 3-phosphate + Orthophosphate + NAD+ <=> 3-Phospho-D-glyceroyl phosphate + NADH + H+ (R01061, EC 1.2.1.12). Catalysed by glyceraldehyde 3-phosphate dehydrogenase (phosphorylating): gap (KB879_11820), gap (KB879_28145).
Step 4: D-Glyceraldehyde 3-phosphate <=> Glycerone phosphate (R01015, EC 5.3.1.1). Catalysed by triosephosphate isomerase (TIM): tpiA (KB879_05210).
Step 5: D-Glyceraldehyde 3-phosphate + Glycerone phosphate => D-Fructose 1,6-bisphosphate. D-Fructose 1,6-bisphosphate <=> Glycerone phosphate + D-Glyceraldehyde 3-phosphate (R01068, EC 4.1.2.13). Catalysed by fructose-bisphosphate aldolase, class I: KB879_19320; fructose-bisphosphate aldolase, class II: fba (KB879_03245), fba (KB879_11810).
Step 6: D-Fructose 1,6-bisphosphate => D-Fructose 6-phosphate. D-Fructose 1,6-bisphosphate + H2O <=> D-Fructose 6-phosphate + Orthophosphate (R00762, EC 3.1.3.11). Catalysed by fructose-1,6-bisphosphatase I / sedoheptulose-1,7-bisphosphatase: KB879_11840; fructose-1,6-bisphosphatase I: KB879_04960.
Step 7: D-Fructose 6-phosphate + D-Glyceraldehyde 3-phosphate <=> D-Erythrose 4-phosphate + D-Xylulose 5-phosphate (R01067, EC 2.2.1.1). Catalysed by transketolase: tkt (KB879_11830), tkt (KB879_28150).
Step 8: D-Erythrose 4-phosphate + Glycerone phosphate => Sedoheptulose 1,7-bisphosphate. Sedoheptulose 1,7-bisphosphate <=> Glycerone phosphate + D-Erythrose 4-phosphate (R01829, EC 4.1.2.13). Catalysed by fructose-bisphosphate aldolase, class I: KB879_19320; fructose-bisphosphate aldolase, class II: fba.
Step 9: From the product of step 7: D-Erythrose 4-phosphate + D-Fructose 6-phosphate => Sedoheptulose 7-phosphate + D-Glyceraldehyde 3-phosphate. Sedoheptulose 7-phosphate + D-Glyceraldehyde 3-phosphate <=> D-Erythrose 4-phosphate + D-Fructose 6-phosphate (R08575, EC 2.2.1.2). Catalysed by transaldolase: tal (KB879_23635).
Step 10: From the product of step 8: Sedoheptulose 1,7-bisphosphate => Sedoheptulose 7-phosphate. Sedoheptulose 1,7-bisphosphate + H2O <=> Sedoheptulose 7-phosphate + Orthophosphate (R01845, EC 3.1.3.11, 3.1.3.37). Catalysed by fructose-1,6-bisphosphatase I / sedoheptulose-1,7-bisphosphatase: KB879_11840.
Step 11: Sedoheptulose 7-phosphate + D-Glyceraldehyde 3-phosphate <=> D-Ribose 5-phosphate + D-Xylulose 5-phosphate (R01641, EC 2.2.1.1). Catalysed by transketolase: tkt.
Step 12: D-Ribose 5-phosphate <=> D-Ribulose 5-phosphate (R01056, EC 5.3.1.6). Catalysed by ribose 5-phosphate isomerase A: rpiA (KB879_23630).
Step 13: From the product of step 11: D-Xylulose 5-phosphate => D-Ribulose 5-phosphate. D-Ribulose 5-phosphate <=> D-Xylulose 5-phosphate (R01529, EC 5.1.3.1). Catalysed by ribulose-phosphate 3-epimerase: rpe (KB879_11845), rpe (KB879_28895).
Step 14: D-Ribulose 5-phosphate => D-Ribulose 1,5-bisphosphate. ATP + D-Ribulose 5-phosphate <=> ADP + D-Ribulose 1,5-bisphosphate (R01523, EC 2.7.1.19). Catalysed by phosphoribulokinase: KB879_11835.

CAM (Crassulacean acid metabolism), dark (module M00168, complete in this genome):
Step 1: Phosphoenolpyruvate + CO2 => Oxaloacetate. Orthophosphate + Oxaloacetate <=> H2O + Phosphoenolpyruvate + CO2 (R00345, EC 4.1.1.31). Catalysed by phosphoenolpyruvate carboxylase: ppc (KB879_26810).
Step 2: Oxaloacetate => (S)-Malate. (S)-Malate + NAD+ <=> Oxaloacetate + NADH + H+ (R00342, EC 1.1.1.37). Catalysed by malate dehydrogenase: KB879_25080.

Further reactions:
  (S)-Malate <=> Pyruvate + CO2. (S)-Malate + NADP+ <=> Pyruvate + CO2 + NADPH + H+ (R00216, EC 1.1.1.40). Catalysed by malate dehydrogenase (oxaloacetate-decarboxylating)(NADP+): KB879_04975, KB879_28180.

Modules complete in this genome:
  CAM (Crassulacean acid metabolism), dark (M00168)
  Reductive pentose phosphate cycle (Calvin cycle) (M00165)
